AGORA2 Olsenella sp SIT9: Fatty acid synthesis
Organism: Olsenella sp SIT9
20 reactions and 4 genes.
Reactions are grouped by the subsystem they have in other AGORA2 strains.

reaction | equation | compartment | EC | gene rule | PMID
acyl-[acyl-carrier-protein] synthetase  (n-C14:1) | acyl carrier protein + ATP + tetradecenoate (n-C14:1) => AMP + Diphosphate + cis-tetradec-7-enoyl-[acyl-carrier protein] (n-C14:1) | cytoplasm | 6.2.1.20 | BN3001_RS03870 | -
acyl-[acyl-carrier-protein] synthetase  (n-C16:1) | acyl carrier protein + ATP + Hexadecenoate (n-C16:1) => AMP + cis-hexadec-9-enoyl-[acyl-carrier protein] (n-C16:1) + Diphosphate | cytoplasm | - | BN3001_RS03870 | -
acyl-[acyl-carrier-protein] synthetase  (n-C12:0) | acyl carrier protein + ATP + laurate => AMP + Dodecanoyl-ACP (n-C12:0ACP) + Diphosphate | cytoplasm | 6.2.1.20 | BN3001_RS03870 | -
acyl-[acyl-carrier-protein] synthetase  (n-C10:0) | acyl carrier protein + ATP + Decanoate (n-C10:0) => AMP + Decanoyl-ACP (n-C10:0ACP) + Diphosphate | cytoplasm | 6.2.1.20 | BN3001_RS03870 | -
3-hydroxyacyl-CoA ((R)-3-hydroxybutanoyl-CoA) | (R)-3-hydroxybutanoyl-CoA(4-) <=> crotonoyl-CoA(4-) + Water | cytoplasm | 4.2.1.55 | BN3001_RS01060 | -
Fatty-Acid- Coenzyme A Ligase (Tetradecanoate) | ATP + Coenzyme A + tetradecanoate (n-C14:0) => AMP + Diphosphate + Tetradecanoyl-CoA (n-C14:0CoA) | cytoplasm | 6.2.1.3 | BN3001_RS01930 | -
C160 Fatty Acid Activation | ATP + Coenzyme A + Hexadecanoate (n-C16:0) => AMP + Palmitoyl-CoA (n-C16:0CoA) + Diphosphate | cytoplasm | 6.2.1.3 | BN3001_RS01930 | -
Fatty-Acid- Coenzyme A Ligase (Hexadecenoate) | ATP + Coenzyme A + Hexadecenoate (n-C16:1) <=> AMP + Hexadecenoyl-CoA (n-C16:1CoA) + Diphosphate | cytoplasm | - | BN3001_RS01930 | -
C180 Fatty Acid Activation | ATP + Coenzyme A + octadecanoate (n-C18:0) => AMP + Diphosphate + Stearoyl-CoA (n-C18:0CoA) | cytoplasm | 6.2.1.3 | BN3001_RS01930 | -
C181 Fatty Acid Activation | ATP + Coenzyme A + octadecenoate (n-C18:1) => AMP + Octadecenoyl-CoA (n-C18:1CoA) + Diphosphate | cytoplasm | 6.2.1.3 | BN3001_RS01930 | -
fatty-acid--CoA ligase (ANTEISO15) | ATP + Coenzyme A + Fatty acid (Anteiso-C15:0) <=> fa4coa,Anteiso-C15:0 CoA Anteisopentadecanoyl-CoA + AMP + Diphosphate | cytoplasm | 6.2.1.3 | BN3001_RS01930 | -
fatty-acid--CoA ligase (ANTEISO17) | ATP + Coenzyme A + Fatty acid (Anteiso-C17:0) <=> fa12coa,Anteiso-C17:0 CoA Anteisoheptadecanoyl-CoA + AMP + Diphosphate | cytoplasm | 6.2.1.3 | BN3001_RS01930 | -
fatty-acid--CoA ligase (ISO14) | ATP + Coenzyme A + Fatty acid (Iso-C14:0) <=> AMP + fa1coa,Iso-C14:0 CoA Isotetradecanoyl-CoA + Diphosphate | cytoplasm | 6.2.1.3 | BN3001_RS01930 | -
fatty-acid--CoA ligase (ISO15) | ATP + Coenzyme A + Fatty acid (Iso-C15:0) <=> AMP + fa3coa,Iso-C15:0 CoA Isopentadecanoyl-CoA + Diphosphate | cytoplasm | 6.2.1.3 | BN3001_RS01930 | -
fatty-acid--CoA ligase (ISO16) | ATP + Coenzyme A + Fatty acid (iso-C16:0) <=> AMP + fa6coa,Iso-C16:0 CoA Isohexadecanoyl-CoA + Diphosphate | cytoplasm | 6.2.1.3 | BN3001_RS01930 | -
fatty-acid--CoA ligase (ISO17) | ATP + Coenzyme A + Fatty acid (Iso-C17:0) <=> AMP + fa11coa, Iso-C17:0 CoA Isoheptadecanoyl-CoA + Diphosphate | cytoplasm | 6.2.1.3 | BN3001_RS01930 | -
3-hydroxyacyl-CoA dehydrogenase (acetoacetyl-CoA) | Acetoacetyl-CoA + proton + Nicotinamide adenine dinucleotide - reduced <=> (S)-3-hydroxybutanoyl-CoA(4-) + Nicotinamide adenine dinucleotide | cytoplasm | 1.1.1.35 | BN3001_RS02440 | -
3-hydroxyacyl-CoA dehydrogenase (3-oxohexanoyl-CoA) | 3-Oxohexanoyl-CoA + proton + Nicotinamide adenine dinucleotide - reduced <=> (S)-3-Hydroxyhexanoyl-CoA + Nicotinamide adenine dinucleotide | cytoplasm | 1.1.1.35 | BN3001_RS02440 | -
3-hydroxyacyl-CoA dehydrogenase (2-Methylacetoacetyl-CoA) | (2S,3S)-3-hydroxy-2-methylbutanoyl-CoA(4-) + Nicotinamide adenine dinucleotide <=> 2-methylacetoacetyl-CoA(4-) + proton + Nicotinamide adenine dinucleotide - reduced | cytoplasm | 1.1.1.35 | BN3001_RS02440 | -
3-hydroxyadipyl-CoA dehydrogenase (NADH) | (3S)-3-Hydroxyadipyl-CoA + Nicotinamide adenine dinucleotide => proton + Nicotinamide adenine dinucleotide - reduced + 3-Oxoadipyl-CoA | cytoplasm | 1.1.1.35 | BN3001_RS02440 | -

Genes: BN3001_RS03870, BN3001_RS01060, BN3001_RS01930, BN3001_RS02440